Lactobacillus apis strain R-53131 (Tjmoutinho/Lactobacillus): Glutathione metabolism
Organism: Lactobacillus apis
3 reactions and 3 genes.
The model file names no subsystems; reactions are grouped by the subsystem or pathway that their identifiers have in BiGG, VMH, KEGG or MetaCyc, so a group may be only a fragment of its pathway.

1. L-cysteinylglycine dipeptidase, EC 3.4.11.1, 3.4.11.2, 3.4.11.23
   H2O + Cys-Gly ⇌ Glycine + L-Cysteine  (cytosol)
   Genes: 303541_._4_._peg_._643 or 303541_._4_._peg_._113

2. glutathione gamma-glutamylaminopeptidase, EC 2.3.2.2, 3.4.19.13
   L-Glutamate + Cys-Gly → H2O + GSH  (cytosol)

3. Thiosulfate:thiol sulfurtransferase, EC 2.8.1.3
   2 GSH + H2S2O3 ⇌ H+ + Sulfite + Oxidized glutathione + H2S  (cytosol)
   Genes: 303541_._4_._peg_._418